Cardiolipin Biosynthesis CL(10:0/22:0/23:0/24:0) (SMP0179110)

Organism: Homo sapiens
Category: Metabolite Pathway / Metabolic

Summary:
Cardiolipin (CL) is an important component of the inner mitochondrial membrane where it constitutes about 20% of the total lipid composition. It is essential for the optimal function of numerous enzymes that are involved in mitochondrial energy metabolism (Wikipedia). Cardiolipin biosynthesis occurs mainly in the mitochondria, but there also exists an alternative synthesis route for CDP-diacylglycerol that takes place in the endoplasmic reticulum. This second route may supplement this pathway. All membrane-localized enzymes are coloured dark green in the image. First, dihydroxyacetone phosphate (or glycerone phosphate) from glycolysis is used by the cytosolic enzyme glycerol-3-phosphate dehydrogenase [NAD(+)] to synthesize sn-glycerol 3-phosphate. Second, the mitochondrial outer membrane enzyme glycerol-3-phosphate acyltransferase esterifies an acyl-group to the sn-1 position of sn-glycerol 3-phosphate to form 1-acyl-sn-glycerol 3-phosphate (lysophosphatidic acid or LPA). Third, the enzyme 1-acyl-sn-glycerol-3-phosphate acyltransferase converts LPA into phosphatidic acid (PA or 1,2-diacyl-sn-glycerol 3-phosphate) by esterifying an acyl-group to the sn-2 position of the glycerol backbone. PA is then transferred to the inner mitochondrial membrane to continue cardiolipin synthesis. Fourth, magnesium-dependent phosphatidate cytidylyltransferase catalyzes the conversion of PA into CDP-diacylglycerol. Fifth, CDP-diacylglycerol--glycerol-3-phosphate 3-phosphatidyltransferase synthesizes phosphatidylglycerophosphate (PGP). Sixth, phosphatidylglycerophosphatase and protein-tyrosine phosphatase dephosphorylates PGP to form phosphatidylglycerol (PG). Last, cardiolipin synthase catalyzes the synthesis of cardiolipin by transferring a phosphatidyl group from a second CDP-diacylglycerol to PG. It requires a divalent metal cation cofactor.

References:
PMID 16678169, PMID 21173190, PMID 22409430, PMID 16460752, PMID 24549054, PMID 7772607, PMID 14702039, PMID 17974005